KBase model GCF_000202835.1: Arginine and proline metabolism
Organism: Acidiphilium multivorum AIU301
23 reactions and 22 genes.
The model file names no subsystems; reactions are grouped by the subsystem or pathway that their identifiers have in BiGG, VMH, KEGG or MetaCyc, so a group may be only a fragment of its pathway.

1. N2-Acetyl-L-ornithine:2-oxoglutarate aminotransferase (rxn01637_c0), EC 2.6.1.11
   2-Oxoglutarate + N-Acetylornithine <=> L-Glutamate + 2-Acetamido-5-oxopentanoate  (cytosol)
   Genes: ACMV_RS14230

2. ATP:L-glutamate 5-phosphotransferase (rxn00179_c0), EC 2.7.2.11
   ATP + L-Glutamate <=> ADP + L-Glutamyl 5-phosphate  (cytosol)
   Genes: ACMV_RS01265

3. L-glutamate-5-semialdehyde:NADP+ 5-oxidoreductase (phosphorylating) (rxn02373_c0), EC 1.2.1.41
   NADPH + H+ + L-Glutamyl 5-phosphate => NADP + Phosphate + L-Glutamate5-semialdehyde  (cytosol)
   Genes: ACMV_RS07915

4. L-glutamate 5-semialdehyde dehydratase (spontaneous) (rxn02374_c0)
   L-Glutamate5-semialdehyde => H2O + H+ + 1-Pyrroline-5-carboxylate  (cytosol)

5. Proline dehydrogenase (rxn09188_c0), EC 1.5.99.8
   FAD + L-Proline <=> FADH2 + 1-Pyrroline-5-carboxylate  (cytosol)
   Genes: ACMV_RS04210

6. L-Proline:NADP+ 5-oxidoreductase (rxn00931_c0), EC 1.5.1.2
   NADP + L-Proline <=> NADPH + 2 H+ + 1-Pyrroline-5-carboxylate  (cytosol)
   Genes: ACMV_RS15065

7. L-Proline:NAD+ 5-oxidoreductase (rxn00929_c0), EC 1.5.1.2
   NAD + L-Proline <=> NADH + 2 H+ + 1-Pyrroline-5-carboxylate  (cytosol)
   Genes: ACMV_RS15065

8. L-Glutamate 5-semialdehyde:NAD+ oxidoreductase (rxn00183_c0), EC 1.2.1.88, 1.5.1.12
   H2O + NAD + L-Glutamate5-semialdehyde => NADH + L-Glutamate + 2 H+  (cytosol)
   Genes: ACMV_RS04210

9. Acetyl-CoA:L-glutamate N-acetyltransferase (rxn00192_c0), EC 2.3.1.1
   Acetyl-CoA + L-Glutamate => CoA + H+ + N-Acetyl-L-glutamate  (cytosol)
   Genes: ACMV_RS12425

10. N2-Acetyl-L-ornithine:L-glutamate N-acetyltransferase (rxn01636_c0), EC 2.3.1.35
   L-Glutamate + N-Acetylornithine <=> Ornithine + N-Acetyl-L-glutamate  (cytosol)
   Genes: ACMV_RS12425

11. L-ornithine ammonia-lyase (cyclizing; L-proline-forming) (rxn00471_c0), EC 4.3.1.12
   Ornithine => NH3 + L-Proline  (cytosol)
   Genes: ACMV_RS09680

12. N2-Acetyl-L-ornithine amidohydrolase (rxn00469_c0), EC 3.5.1.14, 3.5.1.16
   H2O + N-Acetylornithine <=> Acetate + Ornithine  (cytosol)
   Genes: ACMV_RS03630 and ACMV_RS07190

13. Carbamoyl-phosphate:L-ornithine carbamoyltransferase (rxn01019_c0), EC 2.1.3.3
   Ornithine + Carbamoylphosphate => Phosphate + H+ + Citrulline  (cytosol)
   Genes: ACMV_RS14225

14. L-ornithine carboxy-lyase (putrescine-forming) (rxn00470_c0), EC 4.1.1.17
   Ornithine + H+ => CO2 + Putrescine  (cytosol)

15. ATP:N-acetyl-L-glutamate 5-phosphotransferase (rxn01917_c0), EC 2.7.2.8
   ATP + N-Acetyl-L-glutamate <=> ADP + n-acetylglutamyl-phosphate  (cytosol)
   Genes: ACMV_RS11910

16. N-acetyl-L-glutamate-5-semialdehyde:NADP+ 5-oxidoreductase (phosphrylating) (rxn02465_c0), EC 1.2.1.38
   NADPH + H+ + n-acetylglutamyl-phosphate => NADP + Phosphate + 2-Acetamido-5-oxopentanoate  (cytosol)
   Genes: ACMV_RS09180

17. 4-Guanidinobutanamide amidohydrolase (rxn02275_c0), EC 3.5.1.4
   H2O + 4-Guanidinobutanamide => NH3 + 4-Guanidinobutanoate  (cytosol)
   Genes: ACMV_RS16925

18. L-Arginine amidinohydrolase (rxn00394_c0), EC 3.5.3.1
   H2O + L-Arginine => Ornithine + Urea  (cytosol)
   Genes: ACMV_RS09675

19. trans-4-Hydroxy-L-proline:(acceptor) oxidoreductase (rxn02359_c0), EC 1.5.-.-
   FAD + trans-4-Hydroxy-L-proline <=> FADH2 + 3-Hydroxy-L-1-pyrroline-5-carboxylate  (cytosol)
   Genes: ACMV_RS04210

20. Agmatine amidinohydrolase (rxn00858_c0), EC 3.5.3.11
   H2O + Agmatine => Urea + Putrescine  (cytosol)
   Genes: ACMV_RS15405

21. 4-Aminobutyraldehyde:NAD+ oxidoreductase (rxn01459_c0), EC 1.2.1.3
   H2O + NADP + 4-Aminobutanal => NADPH + 2 H+ + GABA  (cytosol)
   Genes: ACMV_RS18235 and ACMV_RS06415 and ACMV_RS08930 and ACMV_RS13505 and ACMV_RS17600

22. 4-aminobutanal:NAD+ 1-oxidoreductase (rxn01851_c0), EC 1.2.1.-, 1.2.1.19, 1.2.1.3
   H2O + NAD + 4-Aminobutanal => NADH + 2 H+ + GABA  (cytosol)
   Genes: (ACMV_RS18235 and ACMV_RS06415 and ACMV_RS08930 and ACMV_RS13505 and ACMV_RS17600) or ACMV_RS13510

23. Urea-1-carboxylate amidohydrolase (rxn00002_c0), EC 3.5.1.54
   H2O + 3 H+ + Allophanate => 2 CO2 + 2 NH3  (cytosol)
   Genes: ACMV_RS15185

Genes: ACMV_RS01265, ACMV_RS12425, ACMV_RS09680, ACMV_RS04210, ACMV_RS14230, ACMV_RS16925, ACMV_RS11910, ACMV_RS09675, ACMV_RS15065, ACMV_RS03630, ACMV_RS07190, ACMV_RS15405, ACMV_RS18235, ACMV_RS06415, ACMV_RS08930, ACMV_RS13505, ACMV_RS17600, ACMV_RS13510, ACMV_RS07915, ACMV_RS09180, ACMV_RS15185, ACMV_RS14225